P1_G12 (Mvgnu/glyclact): PHAs Metabolism
Organism: an organism or community that the file does not name
32 reactions and 1 gene.
The model file names no subsystems; reactions are grouped by the subsystem or pathway that their identifiers have in BiGG, VMH, KEGG or MetaCyc, so a group may be only a fragment of its pathway.

- (R)-3-Hydroxyoctanoyl-[acyl-carrier protein] + CoA <=> Acyl carrier protein + (R)-Hydroxyoctanoyl-CoA in the cytosol. 3 Hydroxyacyl ACPCoA Transacylase, no gene assigned. MetaNetX MNXR94875.
- (R)-Hydroxyoctanoyl-CoA <=> H2O + Trans-Oct-2-enoyl-CoA in the cytosol. 3 hydroxyacyl Coa dehydratase   3R  3 hydroxyoctanoyl CoA, no gene assigned.
- 3 Hydroxy 4Z decenic acid + ATP + CoA => 3 Hydroxy 4Z decenoyl CoA + AMP + Diphosphate in the cytosol. R 3 Hydroxyacid Acyl CoA Synthetase  C101, encoded by KJGGLKMO_04710.
- 3 Hydroxy 4Z decenoyl CoA <=> 2 trans 4 cis decadienoyl CoA + H2O in the cytosol. 3 hydroxyacyl Coa dehydratase   R  3 hydroxy  4Z  decenyl CoA, no gene assigned.
- ATP + (R)-3-Hydroxybutanoate + CoA => (R)-3-Hydroxybutyryl-CoA + AMP + Diphosphate in the cytosol. R 3 Hydroxyacid Acyl CoA Synthetase  C40, encoded by KJGGLKMO_04710.
- 3 hydroxyoctanoic acid + ATP + CoA => (R)-Hydroxyoctanoyl-CoA + AMP + Diphosphate in the cytosol. R 3 Hydroxyacid Acyl CoA Synthetase  C80, encoded by KJGGLKMO_04710.
- 3 hydroxydecanoic acid + ATP + CoA => (R)-Hydroxydecanoyl-CoA + AMP + Diphosphate in the cytosol. R 3 Hydroxyacid Acyl CoA Synthetase  C100, encoded by KJGGLKMO_04710.
- (R)-Hydroxydecanoyl-CoA + H2O => 3 hydroxydecanoic acid + CoA + H+ in the cytosol. R hydroxy acyl CoA thioesterase  C100, no gene assigned.
- 3 Hydroxydodecanoic acid + ATP + CoA => (R)-3-Hydroxydodecanoyl-CoA + AMP + Diphosphate in the cytosol. R 3 Hydroxyacid Acyl CoA Synthetase  C120, encoded by KJGGLKMO_04710.
- (R)-3-Hydroxydodecanoyl-CoA + H2O => 3 Hydroxydodecanoic acid + CoA + H+ in the cytosol. R hydroxy acyl CoA thioesterase  C120, no gene assigned.
- 3 Hydroxydodecanoic 5 en acid + ATP + CoA => (R)-Hydroxydodecanoyl-5-en-CoA + AMP + Diphosphate in the cytosol. R 3 Hydroxyacid Acyl CoA Synthetase  C121, encoded by KJGGLKMO_04710.
- (R)-Hydroxydodecanoyl-5-en-CoA + H2O => 3 Hydroxydodecanoic 5 en acid + CoA + H+ in the cytosol. R hydroxy acyl CoA thioesterase  C121, no gene assigned.
- 3 Hydroxydodecanoic 6 en acid + ATP + CoA => 3 hydroxy 6Z dodedecenyl CoA + AMP + Diphosphate in the cytosol. R 3 Hydroxyacid Acyl CoA Synthetase  C121d6, encoded by KJGGLKMO_04710.
- 3 hydroxy 6Z dodedecenyl CoA + H2O => 3 Hydroxydodecanoic 6 en acid + CoA + H+ in the cytosol. R hydroxy acyl CoA thioesterase  C121d6, no gene assigned.
- 3 Hydroxytetradecanoic acid + ATP + CoA => (R)-3-hydroxytetradecanoyl-coa + AMP + Diphosphate in the cytosol. R 3 Hydroxyacid Acyl CoA Synthetase  C140, encoded by KJGGLKMO_04710.
- (R)-3-hydroxytetradecanoyl-coa + H2O => 3 Hydroxytetradecanoic acid + CoA + H+ in the cytosol. R hydroxy acyl CoA thioesterase  C140, no gene assigned.
- 3 hydroxy cis myristol 7 en + ATP + CoA => (R)-3-hydroxy-cis-myristol-7-eoyl-CoA + AMP + Diphosphate in the cytosol. R 3 Hydroxyacid Acyl CoA Synthetase  C141, encoded by KJGGLKMO_04710.
- (R)-3-hydroxy-cis-myristol-7-eoyl-CoA + H2O => 3 hydroxy cis myristol 7 en + CoA + H+ in the cytosol. R hydroxy acyl CoA thioesterase  C141, no gene assigned.
- 3 hydroxy 5Z tetradecenic acid + ATP + CoA => 3 hydroxy 5Z tetradecenyl CoA + AMP + Diphosphate in the cytosol. R 3 Hydroxyacid Acyl CoA Synthetase  C141, encoded by KJGGLKMO_04710.
- 3 hydroxy 5Z tetradecenyl CoA + H2O => 3 hydroxy 5Z tetradecenic acid + CoA + H+ in the cytosol. R hydroxy acyl CoA thioesterase  C141, no gene assigned.
- 3 hydroxy 5Z 8Z tetradecedienic acid + ATP + CoA => 3 hydroxy 5Z 8Z tetradecedienyl CoA + AMP + Diphosphate in the cytosol. R 3 Hydroxyacid Acyl CoA Synthetase  C142, encoded by KJGGLKMO_04710.
- 3 hydroxy 5Z 8Z tetradecedienyl CoA + H2O => 3 hydroxy 5Z 8Z tetradecedienic acid + CoA + H+ in the cytosol. R hydroxy acyl CoA thioesterase  C142, no gene assigned.
- 3 Hydroxyhexadecanoic acid + ATP + CoA => 3 Hydroxyhexadecanoyl CoA + AMP + Diphosphate in the cytosol. R 3 Hydroxyacid Acyl CoA Synthetase  C160, encoded by KJGGLKMO_04710.
- 3 Hydroxyhexadecanoyl CoA + H2O => 3 Hydroxyhexadecanoic acid + CoA + H+ in the cytosol. R hydroxy acyl CoA thioesterase  C160, no gene assigned.
- 3 Hydroxypentanoic acid + ATP + CoA => 3 Hydroxpypentoyl CoA + AMP + Diphosphate in the cytosol. R 3 Hydroxyacid Acyl CoA Synthetase  C50, encoded by KJGGLKMO_04710.
- 3 Hydroxpypentoyl CoA + H2O => 3 Hydroxypentanoic acid + CoA + H+ in the cytosol. R hydroxy acyl CoA thioesterase  C50, no gene assigned.
- 3 hydroxyhexanoic acid + ATP + CoA => (R)-Hydroxyhexanoyl-CoA + AMP + Diphosphate in the cytosol. R 3 Hydroxyacid Acyl CoA Synthetase  C60, encoded by KJGGLKMO_04710.
- (R)-Hydroxyhexanoyl-CoA + H2O => 3 hydroxyhexanoic acid + CoA + H+ in the cytosol. R hydroxy acyl CoA thioesterase  C60, no gene assigned.
- 3 hydroxyheptanoic acid + ATP + CoA => 3 Hydroxyheptanoyl CoA + AMP + Diphosphate in the cytosol. R 3 Hydroxyacid Acyl CoA Synthetase  C70, encoded by KJGGLKMO_04710.
- 3 Hydroxyheptanoyl CoA + H2O => 3 hydroxyheptanoic acid + CoA + H+ in the cytosol. R hydroxy acyl CoA thioesterase  C70, no gene assigned.
- 3 hydroxynonanoic acid + ATP + CoA => 3 Hydroxynonanoyl CoA + AMP + Diphosphate in the cytosol. R 3 Hydroxyacid Acyl CoA Synthetase  C90, encoded by KJGGLKMO_04710.
- 3 Hydroxynonanoyl CoA + H2O => 3 hydroxynonanoic acid + CoA + H+ in the cytosol. R hydroxy acyl CoA thioesterase  C90, no gene assigned.